Sulfur metabolism - Hydrogenophaga sp. PAMC20947
KEGG pathway hyc00920
Organism: Hydrogenophaga sp. PAMC20947 (Prokaryotes > Bacteria > Betaproteobacteria > Hydrogenophaga)
Genes are placed on KEGG's reference pathway by orthology. The organism may not use every step.
Class: Metabolism > Energy metabolism

[Reactions]
* Sulfate <=> Adenylyl sulfate. ATP + Sulfate <=> Diphosphate + Adenylyl sulfate (R00529, EC 2.7.7.4). Catalysed by sulfate adenylyltransferase subunit 1: E5678_05010; sulfate adenylyltransferase subunit 2: cysD (E5678_05015).
* 3'-Phosphoadenylyl sulfate => Sulfite. Thioredoxin + 3'-Phosphoadenylyl sulfate <=> Thioredoxin disulfide + Sulfite + Adenosine 3',5'-bisphosphate (R02021, EC 1.8.4.8). Catalysed by phosphoadenosine phosphosulfate reductase: E5678_05020.
* Sulfite <=> Hydrogen sulfide. Hydrogen sulfide + 3 NADP+ + 3 H2O <=> Sulfite + 3 NADPH + 3 H+ (R00858, EC 1.8.1.2). Catalysed by sulfite reductase (NADPH) hemoprotein beta-component: E5678_05030.
* Thiosulfate => Sulfate. Thiosulfate + 5 H2O + 8 Ferricytochrome c <=> 2 Sulfate + 8 Ferrocytochrome c + 10 H+ (R10151). Catalysed by L-cysteine S-thiosulfotransferase: soxA (E5678_10625); L-cysteine S-thiosulfotransferase: soxX (E5678_10620); S-sulfosulfanyl-L-cysteine sulfohydrolase: soxB (E5678_10615); sulfane dehydrogenase subunit SoxC: soxC (E5678_10650); sulfur-oxidizing protein SoxY: soxY (E5678_10635); sulfur-oxidizing protein SoxZ: soxZ (E5678_10630); S-disulfanyl-L-cysteine oxidoreductase SoxD: E5678_10645.
* Hydrogen sulfide => Sulfur. Hydrogen sulfide + 2 Ferricytochrome c <=> Sulfur + 2 Ferrocytochrome c + 2 H+ (R09499, EC 1.8.2.3). Catalysed by sulfide dehydrogenase [flavocytochrome c] flavoprotein chain: E5678_08915.
* Hydrogen sulfide => Polysulfide. n Hydrogen sulfide + n Quinone <=> Polysulfide + n Hydroquinone (R10152, EC 1.8.5.4). Catalysed by sulfide:quinone oxidoreductase: E5678_06695, E5678_19125.

[Other genes on the map]
* E5678_19390: transporter substrate-binding domain-containing protein [K15553]
* E5678_19380: ABC transporter permease [K15554]
* E5678_19385: ABC transporter ATP-binding protein [K15555; EC 7.6.2.14]
* E5678_10665: flavocytochrome

[Modules complete in this genome]
* Cysteine biosynthesis, serine => cysteine (M00021)
* Sulfur oxidation, SOX system, thiosulfate => sulfate (M00595)
* Sulfide oxidation, sulfide => sulfur (M00985)
